One subsystem of SRR9222152.asm1 (Gibbons-Lab/2021_microbiome_course_data), a genome-scale metabolic model of an organism or community that the file does not name: 9 reactions and 14 genes.
The model file names no subsystems; reactions are grouped by the subsystem or pathway that their identifiers have in BiGG, VMH, KEGG or MetaCyc, so a group may be only a fragment of its pathway.

- L-Alanine ⇌ D-Alanine in the cytosol. Alanine racemase (EC 5.1.1.1), encoded by k141_150_3 or k141_522_6. Rhea 20249, 20250; KEGG R00401; MetaNetX MNXR95693.
- 2-Oxoglutarate + L-Alanine ⇌ L-Glutamate + Pyruvate in the cytosol. L-alanine transaminase (EC 2.6.1.2), encoded by k141_1199_30 or k141_1539_130 or k141_1690_28. Rhea 19453, 19454; KEGG R00258; MetaNetX MNXR95698.
- 2-Oxoglutarate + L-Aspartate ⇌ L-Glutamate + Oxaloacetate in the cytosol. Aspartate transaminase (EC 2.6.1.1), encoded by k141_1199_30 or k141_1539_130 or k141_1728_6 or k141_917_111. Rhea 21824, 21825; KEGG R00355; MetaNetX MNXR96079.
- L-Asparagine + H2O → L-Aspartate + Ammonium in the periplasm. L-asparaginase (EC 3.5.1.1, 3.5.1.38, 3.5.5.4), encoded by k141_1227_103. Rhea 21016, 21017; KEGG R00485; MetaNetX MNXR96056.
- L-Asparagine + H2O → L-Aspartate + Ammonium in the cytosol. L-asparaginase (EC 3.5.1.1, 3.5.1.38, 3.5.5.4), encoded by k141_1081_164 or k141_1227_103 or k141_1227_37. Rhea 21016, 21017; KEGG R00485; MetaNetX MNXR96056.
- L-Aspartate + ATP + L-Glutamine + H2O → AMP + L-Asparagine + L-Glutamate + H+ + Diphosphate in the cytosol. Asparagine synthase (glutamine-hydrolysing) (EC 6.3.5.4), encoded by k141_1081_164 or k141_1690_25. Rhea 12228, 12229; KEGG R00578; MetaNetX MNXR96059.
- L-Aspartate + ATP + Ammonium → AMP + L-Asparagine + H+ + Diphosphate in the cytosol. Asparagine synthetase (EC 6.3.1.1, 6.3.5.4), encoded by k141_1081_135 or k141_1690_25. Rhea 11372, 11373; KEGG R00483; MetaNetX MNXR96060.
- L-Aspartate + H2O + O2 → Hydrogen peroxide + Ammonium + Oxaloacetate in the cytosol. L-aspartate oxidase (EC 1.4.3.16, 1.4.3.2), encoded by k141_1441_11. Rhea 19025, 19026; KEGG R00357; MetaNetX MNXR96088.
- L-Aspartate → Fumarate + Ammonium in the cytosol. L-aspartase (EC 4.3.1.1), encoded by k141_444_22. Rhea 16601, 16602; KEGG R00490; MetaNetX MNXR96099.

Genes: k141_150_3, k141_522_6, k141_1199_30, k141_1539_130, k141_1690_28, k141_1081_164, k141_1227_103, k141_1227_37, k141_1690_25, k141_1081_135, k141_1441_11, k141_444_22, k141_1728_6, k141_917_111

Subsystem: Alanine and Aspartate Metabolism